Reactions with no subsystem in an organism or community that the file does not name (part 2 of 5)
Subsystem of c4_model (Toepfer-Lab/C3-C4_spectrum), a genome-scale metabolic model of an organism or community that the file does not name. It holds 1296 reactions.

reaction | equation | compartment | EC | gene rule | PMID
UDP-GLUCURONATE-DECARBOXYLASE-RXN:NIL | H+ + UDP-GLUCURONATE -> CARBON-DIOXIDE + UDP-D-XYLOSE | cytosol | - | - | -
RXN0-5224:NIL | H2O + CARBON-DIOXIDE <-> HCO3 + H+ | cytosol | - | - | -
PEPCARBOX-RXN:Phosphoenolpyruvate carboxylase | HCO3 + 0.3 H+ + PHOSPHO-ENOL-PYRUVATE -> 0.3 aPi + 0.7 Pi + OXALACETIC_ACID | cytosol | - | - | -
PEPCARBOXYKIN-RXN:Phosphoenolpyruvate carboxykinase (ATP) | 0.15 H+ + 0.65 ATP + OXALACETIC_ACID + 0.35 aATP -> PHOSPHO-ENOL-PYRUVATE + CARBON-DIOXIDE + 0.5 ADP + 0.5 aADP | cytosol | - | - | -
2PGADEHYDRAT-RXN:Phosphopyruvate hydratase | 2-PG <-> H2O + PHOSPHO-ENOL-PYRUVATE | cytosol | - | - | -
[MB]_PHOSPHO_ENOL_PYRUVATE_c | PHOSPHO-ENOL-PYRUVATE ([M]_PHOSPHO_ENOL_PYRUVATE_c) <-> PHOSPHO-ENOL-PYRUVATE ([B]_PHOSPHO_ENOL_PYRUVATE_c) | cytosol | - | - | -
ATP ADP mc | 0.1 H+ [mitochondrion] + 0.9 ATP [mitochondrion] + 0.1 aATP [mitochondrion] + 0.5 ADP [cytosol] + 0.5 aADP [cytosol] <-> 0.8 ADP [mitochondrion] + 0.15 H+ [cytosol] + 0.65 ATP [cytosol] + 0.2 aADP [mitochondrion] + 0.35 aATP [cytosol] | several | - | - | -
SUCCCOASYN-RXN:Succinate--CoA ligase (ADP-forming) | Pi + SUC-COA + 0.2 aADP + 0.8 ADP -> 0.1 aATP + CO-A + 0.1 H+ + 0.9 ATP + SUC | mitochondrion | - | - | -
2KETO-4METHYL-PENTANOATE-DEHYDROG-RXN:NIL | 2K-4CH3-PENTANOATE + NAD + CO-A -> ISOVALERYL-COA + CARBON-DIOXIDE + NADH | mitochondrion | - | - | -
RXN0-5224:NIL | H2O + CARBON-DIOXIDE <-> H+ + HCO3 | mitochondrion | - | - | -
METHYLCROTONYL-COA-CARBOXYLASE-RXN:Methylcrotonyl-CoA carboxylase | 0.9 ATP + 3-METHYL-CROTONYL-COA + 0.1 aATP + HCO3 -> 0.8 ADP + 0.9 H+ + Pi + TRANS-3-METHYL-GLUTACONYL-COA + 0.2 aADP | mitochondrion | - | - | -
METHYLGLUTACONYL-COA-HYDRATASE-RXN:Methylglutaconyl-CoA hydratase | H2O + TRANS-3-METHYL-GLUTACONYL-COA -> 3-HYDROXY-3-METHYL-GLUTARYL-COA | mitochondrion | - | - | -
HYDROXYMETHYLGLUTARYL-COA-LYASE-RXN:Hydroxymethylglutaryl-CoA lyase | 3-HYDROXY-3-METHYL-GLUTARYL-COA -> 3-KETOBUTYRATE + ACETYL-COA | mitochondrion | - | - | -
CITSYN-RXN:Citrate (si)-synthase | H2O + OXALACETIC_ACID + ACETYL-COA -> CIT + CO-A + H+ | mitochondrion | - | - | -
ACONITATEDEHYDR-RXN:Aconitate hydratase | CIT <-> H2O + CIS-ACONITATE | mitochondrion | - | - | -
ACONITATEHYDR-RXN:NIL | H2O + CIS-ACONITATE <-> THREO-DS-ISO-CITRATE | mitochondrion | - | - | -
ISOCITRATE-DEHYDROGENASE-NAD+-RXN:Isocitrate dehydrogenase (NAD+) | THREO-DS-ISO-CITRATE + NAD -> CARBON-DIOXIDE + 2-KETOGLUTARATE + NADH | mitochondrion | - | - | -
ALANINE-AMINOTRANSFERASE-RXN:Alanine aminotransferase | 2-KETOGLUTARATE + L-ALPHA-ALANINE <-> PYRUVATE + GLT | mitochondrion | - | - | -
BRANCHED-CHAINAMINOTRANSFERILEU-RXN:Branched-chain amino acid aminotransferase | 2-KETOGLUTARATE + ILE <-> GLT + 2-KETO-3-METHYL-VALERATE | mitochondrion | - | - | -
2KETO-3METHYLVALERATE-RXN:NIL | CO-A + 2-KETO-3-METHYL-VALERATE + NAD -> CARBON-DIOXIDE + 2-METHYL-BUTYRYL-COA + NADH | mitochondrion | - | - | -
ORNITHINE-GLU-AMINOTRANSFORASE-RXN:Ornithine--oxo-acid aminotransferase | 2-KETOGLUTARATE + L-ORNITHINE <-> L GLUTAMATE GAMMA SEMIALDEHYDE + GLT | mitochondrion | - | - | -
ASPAMINOTRANS-RXN:Aspartate aminotransferase | L-ASPARTATE + 2-KETOGLUTARATE <-> GLT + OXALACETIC_ACID | mitochondrion | - | - | -
CYSTEINE-AMINOTRANSFERASE-RXN | 0.08 CYS + 0.08 H+ + 0.92 CYS + 2-KETOGLUTARATE <-> GLT + 3-MERCAPTO-PYRUVATE | mitochondrion | - | - | -
MercaptoPyruvateSulfurtransferase | 0.02 H+ + 3-MERCAPTO-PYRUVATE + GLUTATHIONE -> PYRUVATE + 0.03 CPD-11281 + 0.05 CPD-11281 + 0.92 CPD-11281 | mitochondrion | - | - | -
RXN-13161 | H2O + 0.92 CPD-11281 + 0.05 CPD-11281 + OXYGEN-MOLECULE + 0.03 CPD-11281 -> 1.85 H+ + 0.83 SO3 + GLUTATHIONE + 0.17 aSO3 | mitochondrion | - | - | -
1.8.5.1-RXN:Glutathione dehydrogenase (ascorbate) | 2 GLUTATHIONE + L-DEHYDRO-ASCORBATE -> 0.09 H+ + 0.91 OXIDIZED-GLUTATHIONE + 0.09 OXIDIZED-GLUTATHIONE + ASCORBATE | mitochondrion | - | - | -
L-ASCORBATE-PEROXIDASE-RXN:L-ascorbate peroxidase | ASCORBATE + HYDROGEN-PEROXIDE -> 2 H2O + L-DEHYDRO-ASCORBATE | mitochondrion | - | - | -
GLUTATHIONE-REDUCT-NADPH-RXN:Glutathione reductase (NADPH) | 1.09 H+ + 0.09 OXIDIZED-GLUTATHIONE + 0.91 OXIDIZED-GLUTATHIONE + NADPH -> NADP + 2 GLUTATHIONE | mitochondrion | - | - | -
SULFITE-OXIDASE-RXN:Sulfite oxidase | H2O + 0.17 aSO3 + 0.83 SO3 + OXYGEN-MOLECULE -> 0.17 H+ + SULFATE + HYDROGEN-PEROXIDE | mitochondrion | - | - | -
PYRUVDEH-RXN:NIL | NAD + CO-A + PYRUVATE -> CARBON-DIOXIDE + ACETYL-COA + NADH | mitochondrion | - | - | -
RXN-6902:NIL | 4-AMINO-BUTYRATE + PYRUVATE -> L-ALPHA-ALANINE + SUCC-S-ALD | mitochondrion | - | - | -
SUCCINATE-SEMIALDEHYDE-DEHYDROGENASE-RXN:Succinate-semialdehyde dehydrogenase | H2O + SUCC-S-ALD + NAD -> 2 H+ + NADH + SUC | mitochondrion | - | - | -
GLUTAMINESYN-RXN:Glutamate--ammonia ligase | 0.1 aATP + GLT + 0.9 ATP + AMMONIUM -> Pi + 0.9 H+ + 0.2 aADP + GLN + 0.8 ADP | mitochondrion | - | - | -
ADENYL-KIN-RXN:Adenylate kinase | 0.1 aATP + 0.3 H+ + AMP + 0.9 ATP <-> 0.4 aADP + 1.6 ADP | mitochondrion | - | - | -
GDPKIN-RXN:NIL | 0.9 ATP + 0.8 aGDP + 0.1 aATP + 0.2 GDP <-> 0.6 H+ + 0.1 aGTP + 0.2 aADP + 0.8 ADP + 0.9 GTP | mitochondrion | - | - | -
BRANCHED-CHAINAMINOTRANSFERLEU-RXN:Branched-chain amino acid aminotransferase | 2-KETOGLUTARATE + LEU <-> GLT + 2K-4CH3-PENTANOATE | mitochondrion | - | - | -
GLUTAMATE-DEHYDROGENASE-RXN:Glutamate dehydrogenase | GLT + NAD + H2O -> H+ + 2-KETOGLUTARATE + AMMONIUM + NADH | mitochondrion | - | - | -
GABATRANSAM-RXN:4-aminobutyrate aminotransferase | 4-AMINO-BUTYRATE + 2-KETOGLUTARATE -> SUCC-S-ALD + GLT | mitochondrion | - | - | -
BRANCHED-CHAINAMINOTRANSFERVAL-RXN:Branched-chain amino acid aminotransferase | VAL + 2-KETOGLUTARATE <-> 2-KETO-ISOVALERATE + GLT | mitochondrion | - | - | -
1.2.1.25-RXN | CO-A + NAD + 2-KETO-ISOVALERATE -> ISOBUTYRYL-COA + CARBON-DIOXIDE + NADH | mitochondrion | - | - | -
2OXOGLUTARATEDEH-RXN:NIL | CO-A + 2-KETOGLUTARATE + NAD -> CARBON-DIOXIDE + SUC-COA + NADH | mitochondrion | - | - | -
SUCCINATE COA LIGASE GDP FORMING RXN m | Pi + 0.2 GDP + 0.8 aGDP + SUC-COA -> 0.7 H+ + CO-A + 0.1 aGTP + 0.9 GTP + SUC | mitochondrion | - | - | -
METHYLACETOACETYLCOATHIOL-RXN:Acetyl-CoA C-acyltransferase | 2-METHYL-ACETO-ACETYL-COA + CO-A -> ACETYL-COA + PROPIONYL-COA | mitochondrion | - | - | -
RXN-11213 | CO-A + NAD + CH3-MALONATE-S-ALD + H2O -> H+ + PROPIONYL-COA + HCO3 + NADH | mitochondrion | - | - | -
2-KETO-ADIPATE-DEHYDROG-RXN:NIL | CO-A + 2K-ADIPATE + NAD -> CARBON-DIOXIDE + GLUTARYL-COA + NADH | mitochondrion | - | - | -
RXN-9958 | CO-A + MALONATE-S-ALD + NAD -> CARBON-DIOXIDE + ACETYL-COA + NADH | mitochondrion | - | - | -
SUCCINYL-COA-HYDROLASE-RXN:Succinyl-CoA hydrolase | SUC-COA + H2O -> H+ + CO-A + SUC | mitochondrion | - | - | -
MALATE-DEH-RXN:Malate dehydrogenase | MAL + NAD <-> OXALACETIC_ACID + H+ + NADH | mitochondrion | - | - | -
SPONTPRO-RXN:NIL | L GLUTAMATE GAMMA SEMIALDEHYDE <-> H+ + L-DELTA-PYRROLINE_5-CARBOXYLATE + H2O | mitochondrion | - | - | -
PYRROLINECARBDEHYDROG-RXN:NIL | L-DELTA-PYRROLINE_5-CARBOXYLATE + NADP + 2 H2O -> H+ + NADPH + GLT | mitochondrion | - | - | -
ISOCITDEH-RXN:Isocitrate dehydrogenase (NADP+) | THREO-DS-ISO-CITRATE + NADP -> NADPH + CARBON-DIOXIDE + 2-KETOGLUTARATE | mitochondrion | - | - | -
CDPKIN-RXN:NIL | 0.1 H+ + 0.21 CDP + 0.9 ATP + 0.1 aATP + 0.79 CDP -> 0.79 CTP + 0.2 aADP + 0.21 CTP + 0.8 ADP | mitochondrion | - | - | -
2.7.7.15-RXN_m | 0.79 CTP + 0.34 H+ + PHOSPHORYL-CHOLINE + 0.21 CTP <-> CDP-CHOLINE + 0.55 PPI + 0.45 PPI | mitochondrion | - | - | -
2.7.7.14-RXN | 0.79 CTP + 0.21 CTP + 2.3 H+ + 0.04 PHOSPHORYL-ETHANOLAMINE + 0.96 PHOSPHORYL-ETHANOLAMINE -> CDP-ETHANOLAMINE + 0.55 PPI + 0.45 PPI | mitochondrion | - | - | -
CDPDIGLYSYN-RXN:phosphatidate cytidylyltransferase | 0.34 H+ + 0.79 CTP + L-PHOSPHATIDATE + 0.21 CTP -> 0.55 PPI + CDPDIACYLGLYCEROL + 0.45 PPI | mitochondrion | - | - | -
PHOSPHAGLYPSYN-RXN:Phosphatidylglycerol phosphate synthase | CDPDIACYLGLYCEROL + GLYCEROL-3P -> 0.97 H+ + CMP + 0.97 L-1-PHOSPHATIDYL-GLYCEROL-P + 0.03 L-1-PHOSPHATIDYL-GLYCEROL-P | mitochondrion | - | - | -
PGPPHOSPHA-RXN:Phosphatidylglycerophosphate phosphatase | 0.03 L-1-PHOSPHATIDYL-GLYCEROL-P + 0.97 L-1-PHOSPHATIDYL-GLYCEROL-P + H2O -> 0.03 H+ + L-1-PHOSPHATIDYL-GLYCEROL + Pi | mitochondrion | - | - | -
RXN-11832 | 0.31 H+ + 0.9 ATP + 0.1 aATP + CMP -> 0.79 CDP + 0.2 aADP + 0.8 ADP + 0.21 CDP | mitochondrion | - | - | -
LEUCINE--TRNA-LIGASE-RXN:Leucine--tRNA ligase | H+ + LEU + 0.65 ATP + LEU_tRNAs + 0.35 aATP -> Charged LEU tRNAs + 0.65 PPI + 0.35 aPPI + AMP | cytosol | - | - | -
INORGPYROPHOSPHAT-RXN:Inorganic pyrophosphatase | H2O + 0.65 PPI + 0.35 aPPI -> 0.75 H+ + 0.6 aPi + 1.4 Pi | cytosol | - | - | -
MANNPGUANYLTRANGDP RXN c | 0.7 Pi + 0.3 aPi + GDP-MANNOSE -> 0.8 H+ + MANNOSE-1P + 0.5 aGDP + 0.5 GDP | cytosol | - | - | -
2.7.7.13-RXN:Mannose-1-phosphate guanylyltransferase | H+ + MANNOSE-1P + 0.65 GTP + 0.35 aGTP -> GDP-MANNOSE + 0.65 PPI + 0.35 aPPI | cytosol | - | - | -
[MB]_GDP_MANNOSE_c | GDP-MANNOSE ([M]_GDP_MANNOSE_c) <-> GDP-MANNOSE ([B]_GDP_MANNOSE_c) | cytosol | - | - | -
2.7.1.90-RXN:Diphosphate--fructose-6-phosphate 1-phosphotransferase | 0.35 aPPI + FRUCTOSE-6P + 0.65 PPI <-> 1.05 H+ + 0.3 aPi + FRUCTOSE-16-DIPHOSPHATE + 0.7 Pi | cytosol | - | - | -
F16ALDOLASE-RXN:Fructose-bisphosphate aldolase | FRUCTOSE-16-DIPHOSPHATE <-> DIHYDROXY-ACETONE-PHOSPHATE + GAP | cytosol | - | - | -
TRIOSEPISOMERIZATION-RXN:Triosephosphate isomerase | GAP <-> DIHYDROXY-ACETONE-PHOSPHATE | cytosol | - | - | -
GLYC3PDEHYDROGBIOSYN-RXN:Glycerol-3-phosphate dehydrogenase (NAD(P)+) | H+ + NADH + DIHYDROXY-ACETONE-PHOSPHATE -> NAD + GLYCEROL-3P | cytosol | - | - | -
[MB]_GLYCEROL_3P_c | GLYCEROL-3P ([M]_GLYCEROL_3P_c) <-> GLYCEROL-3P ([B]_GLYCEROL_3P_c) | cytosol | - | - | -
[MB]_DIHYDROXY_ACETONE_PHOSPHATE_c | DIHYDROXY-ACETONE-PHOSPHATE ([M]_DIHYDROXY_ACETONE_PHOSPHATE_c) <-> DIHYDROXY-ACETONE-PHOSPHATE ([B]_DIHYDROXY_ACETONE_PHOSPHATE_c) | cytosol | - | - | -
GAPOXNPHOSPHN-RXN:Glyceraldehyde 3-phosphate dehydrogenase (phosphorylating) | GAP + 0.7 Pi + NAD + 0.3 aPi <-> 1.3 H+ + NADH + DPG | cytosol | - | - | -
PHOSGLYPHOS-RXN:Phosphoglycerate kinase | 0.15 H+ + G3P + 0.65 ATP + 0.35 aATP <-> 0.5 ADP + DPG + 0.5 aADP | cytosol | - | - | -
ADENYL-KIN-RXN:Adenylate kinase | 0.65 ATP + 0.65 H+ + 0.35 aATP + AMP <-> ADP + aADP | cytosol | - | - | -
GDPKIN-RXN:NIL | 0.65 ATP + 0.5 aGDP + 0.35 aATP + 0.5 GDP <-> 0.35 aGTP + 0.5 aADP + 0.65 GTP + 0.5 ADP | cytosol | - | - | -
Protein Polymerisation c | 0.7 aGTP + 1.3 GTP + 2 H2O -> 1.1 H+ + 0.6 aPi + 1.4 Pi + Protein polymerisation cost + aGDP + GDP | cytosol | - | - | -
[MB]_Protein_polymerisation_cost_c | Protein polymerisation cost ([M]_Protein_polymerisation_cost_c) <-> Protein polymerisation cost ([B]_Protein_polymerisation_cost_c) | cytosol | - | - | -
RXN0-5184:Phosphorylase | Heteroglycans + 0.7 Pi + 0.3 aPi <-> 0.3 H+ + GLC-1-P | cytosol | - | - | -
2.7.7.34-RXN:Glucose-1-phosphate guanylyltransferase | H+ + GLC-1-P + 0.35 aGTP + 0.65 GTP -> 0.65 PPI + 0.35 aPPI + GDP-D-GLUCOSE | cytosol | - | - | -
CELLULOSE-SYNTHASE-GDP-FORMING-RXN:Cellulose synthase (GDP-forming) | GDP-D-GLUCOSE -> 0.5 H+ + CELLULOSE + 0.5 aGDP + 0.5 GDP | cytosol | - | - | -
RXN-12486 | GDP-D-GLUCOSE + 0.3 aPi + 0.7 Pi -> 0.8 H+ + GLC-1-P + 0.5 GDP + 0.5 aGDP | cytosol | - | - | -
[MB]_GLC_1_P_c | GLC-1-P ([M]_GLC_1_P_c) <-> GLC-1-P ([B]_GLC_1_P_c) | cytosol | - | - | -
[MB]_GDP_D_GLUCOSE_c | GDP-D-GLUCOSE ([M]_GDP_D_GLUCOSE_c) <-> GDP-D-GLUCOSE ([B]_GDP_D_GLUCOSE_c) | cytosol | - | - | -
[MB]_aPPI_c | aPPI ([M]_aPPI_c) <-> aPPI ([B]_aPPI_c) | cytosol | - | - | -
[MB]_aPi_c | aPi ([M]_aPi_c) <-> aPi ([B]_aPi_c) | cytosol | - | - | -
1.2.1.9-RXN:Glyceraldehyde-3-phosphate dehydrogenase (NADP+) | NADP + H2O + GAP -> 2 H+ + G3P + NADPH | cytosol | - | - | -
3PGAREARR-RXN:Phosphoglycerate mutase | G3P <-> 2-PG | cytosol | - | - | -
[MB]_2_PG_c | 2-PG ([M]_2_PG_c) <-> 2-PG ([B]_2_PG_c) | cytosol | - | - | -
[MB]_G3P_c | G3P ([M]_G3P_c) <-> G3P ([B]_G3P_c) | cytosol | - | - | -
[MB]_GAP_c | GAP ([M]_GAP_c) <-> GAP ([B]_GAP_c) | cytosol | - | - | -
F16BDEPHOS-RXN:Fructose-bisphosphatase | 0.3 H+ + FRUCTOSE-16-DIPHOSPHATE + H2O -> FRUCTOSE-6P + 0.3 aPi + 0.7 Pi | cytosol | - | - | -
SUCROSE-PHOSPHATE-SYNTHASE-RXN:Sucrose-phosphate synthase | FRUCTOSE-6P + UDP_GLUCOSE -> 0.5 H+ + SUCROSE-6P + 0.5 aUDP + 0.5 UDP | cytosol | - | - | -
SUCROSE-PHOSPHATASE-RXN:Sucrose-phosphatase | 0.3 H+ + H2O + SUCROSE-6P -> 0.7 Pi + 0.3 aPi + SUCROSE | cytosol | - | - | -
3.2.1.48-RXN:NIL | H2O + SUCROSE -> GLC + FRU | cytosol | - | - | -
FRUCTOKINASE-RXN:Fructokinase | 0.65 ATP + 0.35 aATP + FRU -> 0.85 H+ + FRUCTOSE-6P + 0.5 aADP + 0.5 ADP | cytosol | - | - | -
6PFRUCTPHOS-RXN:NIL | FRUCTOSE-6P + 0.65 ATP + 0.35 aATP -> 0.85 H+ + FRUCTOSE-16-DIPHOSPHATE + 0.5 ADP + 0.5 aADP | cytosol | - | - | -
[MB]_FRUCTOSE_6P_c | FRUCTOSE-6P ([M]_FRUCTOSE_6P_c) <-> FRUCTOSE-6P ([B]_FRUCTOSE_6P_c) | cytosol | - | - | -
[MB]_FRU_c | FRU ([M]_FRU_c) <-> FRU ([B]_FRU_c) | cytosol | - | - | -
SUCROSE-SYNTHASE-RXN:Sucrose synthase | 0.5 H+ + 0.5 aUDP + SUCROSE + 0.5 UDP -> UDP_GLUCOSE + FRU | cytosol | - | - | -
UGD-RXN:NIL | 2 NAD + UDP_GLUCOSE + H2O -> 3 H+ + 2 NADH + UDP-GLUCURONATE | cytosol | - | - | -
[MB]_UDP_GLUCURONATE_c | UDP-GLUCURONATE ([M]_UDP_GLUCURONATE_c) <-> UDP-GLUCURONATE ([B]_UDP_GLUCURONATE_c) | cytosol | - | - | -
UDPGLUCEPIM-RXN:UDP-glucose 4-epimerase | UDP_GLUCOSE <-> CPD-14553 | cytosol | - | - | -
[MB]_CPD_14553_c | CPD-14553 ([M]_CPD_14553_c) <-> CPD-14553 ([B]_CPD_14553_c) | cytosol | - | - | -
[MB]_SUCROSE_c | SUCROSE ([M]_SUCROSE_c) <-> SUCROSE ([B]_SUCROSE_c) | cytosol | - | - | -
[MB]_SUCROSE_6P_c | SUCROSE-6P ([M]_SUCROSE_6P_c) <-> SUCROSE-6P ([B]_SUCROSE_6P_c) | cytosol | - | - | -
[MB]_MANNOSE_1P_c | MANNOSE-1P ([M]_MANNOSE_1P_c) <-> MANNOSE-1P ([B]_MANNOSE_1P_c) | cytosol | - | - | -
ASPARTATE--TRNA-LIGASE-RXN:Aspartate--tRNA ligase | 0.65 ATP + H+ + ASP_tRNAs + 0.35 aATP + L-ASPARTATE -> 0.65 PPI + 0.35 aPPI + Charged ASP tRNAs + AMP | cytosol | - | - | -
[MB]_Charged_ASP_tRNAs_c | Charged ASP tRNAs ([M]_Charged_ASP_tRNAs_c) <-> Charged ASP tRNAs ([B]_Charged_ASP_tRNAs_c) | cytosol | - | - | -
GLUTAMINE--TRNA-LIGASE-RXN:Glutamine--tRNA ligase | GLN + H+ + 0.65 ATP + 0.35 aATP + GLN_tRNAs -> 0.65 PPI + Charged GLN tRNAs + 0.35 aPPI + AMP | cytosol | - | - | -
[MB]_Charged_GLN_tRNAs_c | Charged GLN tRNAs ([M]_Charged_GLN_tRNAs_c) <-> Charged GLN tRNAs ([B]_Charged_GLN_tRNAs_c) | cytosol | - | - | -
PROTONATP rev vc | 1.45 H+ [cytosol] + H2O [cytosol] + 0.65 ATP [cytosol] + 0.35 aATP [cytosol] -> 2 H+ [vacuole] + 0.3 aPi [cytosol] + 0.7 Pi [cytosol] + 0.5 ADP [cytosol] + 0.5 aADP [cytosol] | several | - | - | -
TRYTOPHAN--TRNA-LIGASE-RXN:Tryptophan--tRNA ligase | TRP + 0.65 ATP + Charged TRP tRNAs + 0.35 aATP -> H+ + Charged TRP tRNAs + 0.35 aPPI + 0.65 PPI + AMP | cytosol | - | - | -
[MB]_Charged_TRP_tRNAs_c | Charged TRP tRNAs ([M]_Charged_TRP_tRNAs_c) <-> Charged TRP tRNAs ([B]_Charged_TRP_tRNAs_c) | cytosol | - | - | -
SERINE--TRNA-LIGASE-RXN:Serine--tRNA ligase | H+ + 0.35 aATP + 0.65 ATP + SER + SER_tRNAs -> Charged SER tRNAs + 0.65 PPI + 0.35 aPPI + AMP | cytosol | - | - | -
[MB]_Charged_SER_tRNAs_c | Charged SER tRNAs ([M]_Charged_SER_tRNAs_c) <-> Charged SER tRNAs ([B]_Charged_SER_tRNAs_c) | cytosol | - | - | -
HISTIDINE--TRNA-LIGASE-RXN:Histidine--tRNA ligase | H+ + HIS + 0.65 ATP + HIS_tRNAs + 0.35 aATP -> AMP + 0.35 aPPI + Charged HIS tRNAs + 0.65 PPI | cytosol | - | - | -
[MB]_Charged_HIS_tRNAs_c | Charged HIS tRNAs ([M]_Charged_HIS_tRNAs_c) <-> Charged HIS tRNAs ([B]_Charged_HIS_tRNAs_c) | cytosol | - | - | -
S-ADENMETSYN-RXN:Methionine adenosyltransferase | H2O + 0.65 ATP + MET + 0.35 aATP -> 0.7 H+ + 0.7 Pi + 0.3 aPi + S-ADENOSYLMETHIONINE + 0.65 PPI + 0.35 aPPI | cytosol | - | - | -
RXN-5642:NIL | S-ADENOSYLMETHIONINE + 0.12 CPD-406 + 0.88 CPD-406 -> 0.88 CPD-5441 + ADENOSYL-HOMO-CYS + 0.12 CPD-5441 | cytosol | - | - | -
ADENOSYLHOMOCYSTEINASE-RXN:Adenosylhomocysteinase | H2O + ADENOSYL-HOMO-CYS -> HOMO-CYS + ADENOSINE | cytosol | - | - | -
ADENOSINE-KINASE-RXN:Adenosine kinase | ADENOSINE + 0.65 ATP + 0.35 aATP -> 0.85 H+ + AMP + 0.5 ADP + 0.5 aADP | cytosol | - | - | -
HOMOCYSMETB12-RXN:5-methyltetrahydrofolate--homocysteine S-methyltransferase | HOMO-CYS + 5-METHYL-THF -> MET + THF | cytosol | - | - | -
METHIONINE--TRNA-LIGASE-RXN:Methionine--tRNA ligase | H+ + MET + 0.65 ATP + MET_tRNAs + 0.35 aATP -> 0.65 PPI + Charged MET tRNAs + AMP + 0.35 aPPI | cytosol | - | - | -
[MB]_Charged_MET_tRNAs_c | Charged MET tRNAs ([M]_Charged_MET_tRNAs_c) <-> Charged MET tRNAs ([B]_Charged_MET_tRNAs_c) | cytosol | - | - | -
[MB]_MET_c | MET ([M]_MET_c) <-> MET ([B]_MET_c) | cytosol | - | - | -
GLYOHMETRANS-RXN:NIL | SER + THF <-> GLY + H2O + METHYLENE-THF | cytosol | - | - | -
GLYCINE--TRNA-LIGASE-RXN:Glycine--tRNA ligase | 0.65 ATP + GLY_tRNAs + GLY + H+ + 0.35 aATP -> Charged GLY tRNAs + 0.65 PPI + 0.35 aPPI + AMP | cytosol | - | - | -
[MB]_Charged_GLY_tRNAs_c | Charged GLY tRNAs ([M]_Charged_GLY_tRNAs_c) <-> Charged GLY tRNAs ([B]_Charged_GLY_tRNAs_c) | cytosol | - | - | -
[MB]_GLY_c | GLY ([M]_GLY_c) <-> GLY ([B]_GLY_c) | cytosol | - | - | -
1.5.1.20-RXN:Methylenetetrahydrofolate reductase (NADPH) | H+ + NADH + METHYLENE-THF -> 5-METHYL-THF + NAD | cytosol | - | - | -
METHYLENETHFDEHYDROG-NADP-RXN:Methylenetetrahydrofolate dehydrogenase (NADP+) | NADP + METHYLENE-THF -> NADPH + 5-10-METHENYL-THF | cytosol | - | - | -
METHENYLTHFCYCLOHYDRO-RXN:Methenyltetrahydrofolate cyclohydrolase | 5-10-METHENYL-THF + H2O -> H+ + 10-FORMYL-THF | cytosol | - | - | -
[MB]_10_FORMYL_THF_c | 10-FORMYL-THF ([M]_10_FORMYL_THF_c) <-> 10-FORMYL-THF ([B]_10_FORMYL_THF_c) | cytosol | - | - | -
[MB]_METHYLENE_THF_c | METHYLENE-THF ([M]_METHYLENE_THF_c) <-> METHYLENE-THF ([B]_METHYLENE_THF_c) | cytosol | - | - | -
RXN-5643:NIL | 0.88 CPD-5441 + S-ADENOSYLMETHIONINE + 0.12 CPD-5441 -> 0.06 PHOSPHORYL-CHOLINE + 0.06 H+ + 0.94 PHOSPHORYL-CHOLINE + ADENOSYL-HOMO-CYS | cytosol | - | - | -
[MB]_PHOSPHORYL_CHOLINE_c | PHOSPHORYL-CHOLINE ([M]_PHOSPHORYL_CHOLINE_c) <-> PHOSPHORYL-CHOLINE ([B]_PHOSPHORYL_CHOLINE_c) | cytosol | - | - | -
[MB]_aPHOSPHORYL_CHOLINE_c | PHOSPHORYL-CHOLINE ([M]_aPHOSPHORYL_CHOLINE_c) <-> PHOSPHORYL-CHOLINE ([B]_aPHOSPHORYL_CHOLINE_c) | cytosol | - | - | -
[MB]_CPD_5441_c | CPD-5441 ([M]_CPD_5441_c) <-> CPD-5441 ([B]_CPD_5441_c) | cytosol | - | - | -
[MB]_aCPD_5441_c | CPD-5441 ([M]_aCPD_5441_c) <-> CPD-5441 ([B]_aCPD_5441_c) | cytosol | - | - | -
2.1.1.103-RXN | 0.87 PHOSPHORYL-ETHANOLAMINE + 0.13 PHOSPHORYL-ETHANOLAMINE + S-ADENOSYLMETHIONINE -> 0.01 H+ + 0.12 CPD-406 + 0.88 CPD-406 + ADENOSYL-HOMO-CYS | cytosol | - | - | -
[MB]_CPD_406_c | CPD-406 ([M]_CPD_406_c) <-> CPD-406 ([B]_CPD_406_c) | cytosol | - | - | -
[MB]_aCPD_406_c | CPD-406 ([M]_aCPD_406_c) <-> CPD-406 ([B]_aCPD_406_c) | cytosol | - | - | -
RXN-8873 | 0.2 H+ + S-ADENOSYLMETHIONINE + 0.58 CPD-7616 + 0.42 CPD-7616 -> ADENOSYL-HOMO-CYS + 0.38 VANILLIN + 0.62 VANILLIN | cytosol | - | - | -
HYPO Vanillicacid biosynthesis | 0.62 VANILLIN + NAD + H2O + 0.38 VANILLIN -> 1.62 H+ + Vanillic acid + NADH | cytosol | - | - | -
[MB]_VANILLIC_ACID_c | Vanillic acid ([M]_VANILLIC_ACID_c) <-> Vanillic acid ([B]_VANILLIC_ACID_c) | cytosol | - | - | -
[MB]_VANILLIN_c | VANILLIN ([M]_VANILLIN_c) <-> VANILLIN ([B]_VANILLIN_c) | cytosol | - | - | -
[MB]_aVANILLIN_c | VANILLIN ([M]_aVANILLIN_c) <-> VANILLIN ([B]_aVANILLIN_c) | cytosol | - | - | -
RXN-1104 | CPD-676 + S-ADENOSYLMETHIONINE -> ADENOSYL-HOMO-CYS + H+ + FERULIC-ACID | cytosol | - | - | -
FERULIC ACID pc | FERULIC-ACID ([B]_FERULIC_ACID_p) <-> FERULIC-ACID ([B]_FERULIC_ACID_c) | cytosol | - | - | -
6.2.1.34-RXN | CO-A + 0.65 ATP + FERULIC-ACID + 0.35 aATP -> AMP + 0.65 PPI + FERULOYL-COA + 0.35 aPPI | cytosol | - | - | -
ACETOVANILLONE SYNTHASE | NAD + FERULOYL-COA + 2 H2O -> 0.83 ACETOVANILLONE + CO-A + 1.17 H+ + 0.17 ACETOVANILLONE + NADH + CARBON-DIOXIDE | cytosol | - | - | -
Acetovanillone 5-Hydroxylase | 0.83 ACETOVANILLONE + 1.05 H+ + OXYGEN-MOLECULE + NADPH + 0.17 ACETOVANILLONE -> NADP + H2O + 0.88 5-HYDROXY-ACETOVANILLONE + 0.12 5-HYDROXY-ACETOVANILLONE | cytosol | - | - | -
Acetosyringone biosynthesis | 0.12 5-HYDROXY-ACETOVANILLONE + S-ADENOSYLMETHIONINE + 0.88 5-HYDROXY-ACETOVANILLONE -> 0.32 H+ + ADENOSYL-HOMO-CYS + 0.44 ACETOSYRINGONE + 0.56 ACETOSYRINGONE | cytosol | - | - | -
[MB]_ACETOSYRINGONE_c | ACETOSYRINGONE ([M]_ACETOSYRINGONE_c) <-> ACETOSYRINGONE ([B]_ACETOSYRINGONE_c) | cytosol | - | - | -
[MB]_aACETOSYRINGONE_c | ACETOSYRINGONE ([M]_aACETOSYRINGONE_c) <-> ACETOSYRINGONE ([B]_aACETOSYRINGONE_c) | cytosol | - | - | -
[MB]_5_HYDROXY_ACETOVANILLONE_c | 5-HYDROXY-ACETOVANILLONE ([M]_5_HYDROXY_ACETOVANILLONE_c) <-> 5-HYDROXY-ACETOVANILLONE ([B]_5_HYDROXY_ACETOVANILLONE_c) | cytosol | - | - | -
[MB]_a5_HYDROXY_ACETOVANILLONE_c | 5-HYDROXY-ACETOVANILLONE ([M]_a5_HYDROXY_ACETOVANILLONE_c) <-> 5-HYDROXY-ACETOVANILLONE ([B]_a5_HYDROXY_ACETOVANILLONE_c) | cytosol | - | - | -
[MB]_ACETOVANILLONE_c | ACETOVANILLONE ([M]_ACETOVANILLONE_c) <-> ACETOVANILLONE ([B]_ACETOVANILLONE_c) | cytosol | - | - | -
ATP-CITRATE-PRO-S--LYASE-RXN:ATP-citrate (pro-S-)-lyase | 0.45 H+ + 0.35 aATP + 0.65 ATP + CIT + CO-A -> 0.3 aPi + 0.5 aADP + 0.7 Pi + ACETYL-COA + OXALACETIC_ACID + 0.5 ADP | cytosol | - | - | -
SERINE-O-ACETTRAN-RXN:Serine O-acetyltransferase | SER + ACETYL-COA -> ACETYLSERINE + CO-A | cytosol | - | - | -
ACSERLY-RXN:Cysteine synthase | 0.15 bHS + ACETYLSERINE + 0.85 HS -> ACET + 0.15 H+ + CYS | cytosol | - | - | -
CYSTEINE--TRNA-LIGASE-RXN:Cysteine--tRNA ligase | 0.65 ATP + Charged CYS tRNAs + CYS + 0.35 aATP -> H+ + 0.65 PPI + 0.35 aPPI + AMP + Charged CYS tRNAs | cytosol | - | - | -
[MB]_Charged_CYS_tRNAs_c | Charged CYS tRNAs ([M]_Charged_CYS_tRNAs_c) <-> Charged CYS tRNAs ([B]_Charged_CYS_tRNAs_c) | cytosol | - | - | -
LCYSDESULF-RXN:NIL | H2O + CYS -> H+ + AMMONIUM + PYRUVATE + HS | cytosol | - | - | -
[MB]_PYRUVATE_c | PYRUVATE ([M]_PYRUVATE_c) <-> PYRUVATE ([B]_PYRUVATE_c) | cytosol | - | - | -
[MB]_CYS_c | CYS ([M]_CYS_c) <-> CYS ([B]_CYS_c) | cytosol | - | - | -
4-COUMARATE--COA-LIGASE-RXN | COUMARATE + 0.65 ATP + CO-A + 0.35 aATP -> P-COUMAROYL-COA + 0.65 PPI + 0.35 aPPI + AMP | cytosol | - | - | -
2.3.1.133-RXN | P-COUMAROYL-COA + SHIKIMATE -> CPD-412 + CO-A | cytosol | - | - | -
RXN-2621 | CO-A + CAFFEOYLSHIKIMATE -> SHIKIMATE + CAFFEOYL-COA | cytosol | - | - | -
[MB]_CAFFEOYL_COA_c | CAFFEOYL-COA ([M]_CAFFEOYL_COA_c) <-> CAFFEOYL-COA ([B]_CAFFEOYL_COA_c) | cytosol | - | - | -
[MB]_SHIKIMATE_c | SHIKIMATE ([M]_SHIKIMATE_c) <-> SHIKIMATE ([B]_SHIKIMATE_c) | cytosol | - | - | -
RXN-2581 | H+ + CPD-412 + NADPH + OXYGEN-MOLECULE -> NADP + CAFFEOYLSHIKIMATE + H2O | cytosol | - | - | -
[MB]_CAFFEOYLSHIKIMATE_c | CAFFEOYLSHIKIMATE ([M]_CAFFEOYLSHIKIMATE_c) <-> CAFFEOYLSHIKIMATE ([B]_CAFFEOYLSHIKIMATE_c) | cytosol | - | - | -
[MB]_CPD_412_c | CPD-412 ([M]_CPD_412_c) <-> CPD-412 ([B]_CPD_412_c) | cytosol | - | - | -
[MB]_P_COUMAROYL_COA_c | P-COUMAROYL-COA ([M]_P_COUMAROYL_COA_c) <-> P-COUMAROYL-COA ([B]_P_COUMAROYL_COA_c) | cytosol | - | - | -
HYPO IPP biosynthesis | 2 NADPH + 1.95 ATP + H2O + 1.26 H+ + 3 ACETYL-COA + 1.05 aATP -> 0.49 DELTA3-ISOPENTENYL-PP + 3 CO-A + 1.5 aADP + CARBON-DIOXIDE + 0.51 DELTA3-ISOPENTENYL-PP + 2 NADP + 0.3 aPi + 0.7 Pi + 1.5 ADP | cytosol | - | - | -
[MB]_DELTA3_ISOPENTENYL_PP_c | DELTA3-ISOPENTENYL-PP ([M]_DELTA3_ISOPENTENYL_PP_c) <-> DELTA3-ISOPENTENYL-PP ([B]_DELTA3_ISOPENTENYL_PP_c) | cytosol | - | - | -
[MB]_aDELTA3_ISOPENTENYL_PP_c | DELTA3-ISOPENTENYL-PP ([M]_aDELTA3_ISOPENTENYL_PP_c) <-> DELTA3-ISOPENTENYL-PP ([B]_aDELTA3_ISOPENTENYL_PP_c) | cytosol | - | - | -
MALATE-DEH-RXN:Malate dehydrogenase | MAL + NAD <-> H+ + NADH + OXALACETIC_ACID | cytosol | - | - | -
ASPAMINOTRANS-RXN:Aspartate aminotransferase | 2-KETOGLUTARATE + L-ASPARTATE <-> GLT + OXALACETIC_ACID | cytosol | - | - | -
GLUTDECARBOX-RXN:Glutamate decarboxylase | GLT + H+ -> 4-AMINO-BUTYRATE + CARBON-DIOXIDE | cytosol | - | - | -
[MB]_4_AMINO_BUTYRATE_c | 4-AMINO-BUTYRATE ([M]_4_AMINO_BUTYRATE_c) <-> 4-AMINO-BUTYRATE ([B]_4_AMINO_BUTYRATE_c) | cytosol | - | - | -
GLUTAMINESYN-RXN:Glutamate--ammonia ligase | 0.65 ATP + AMMONIUM + GLT + 0.35 aATP -> GLN + 0.55 H+ + 0.7 Pi + 0.3 aPi + 0.5 ADP + 0.5 aADP | cytosol | - | - | -
GMP-SYN-GLUT-RXN:GMP synthetase (glutamine-hydrolysing) | GLN + 0.65 ATP + 0.93 XANTHOSINE-5-PHOSPHATE + 0.07 aXANTHOSINE-5-PHOSPHATE + H2O + 0.35 aATP -> 1.2 H+ + 0.06 aGMP + 0.19 aGMP + GLT + 0.65 PPI + 0.75 GMP + 0.35 aPPI + AMP | cytosol | - | - | -
GLUTKIN-RXN:Glutamate 5-kinase | 0.65 ATP + GLT + 0.35 aATP -> 0.76 H+ + 0.91 L-GLUTAMATE-5-P + 0.09 aL-GLUTAMATE-5-P_c + 0.5 ADP + 0.5 aADP | cytosol | - | - | -
GLUTSEMIALDEHYDROG-RXN | 2.21 H+ + 0.09 aL-GLUTAMATE-5-P_c + NADPH + 0.91 L-GLUTAMATE-5-P -> 0.7 Pi + 0.3 aPi + L-GLUTAMATE-GAMMA-SEMIALDEHYDE_c + NADP | cytosol | - | - | -
SPONTPRO-RXN:NIL | L-GLUTAMATE-GAMMA-SEMIALDEHYDE_c <-> L-DELTA1-PYRROLINE-5-CARBOXYLATE_c + H2O | cytosol | - | - | -
PYRROLINECARBREDUCT-RXN:Pyrroline-5-carboxylate reductase | H+ + NADH + L-DELTA1-PYRROLINE-5-CARBOXYLATE_c -> NAD + PRO | cytosol | - | - | -
PROLINE--TRNA-LIGASE-RXN:Proline--tRNA ligase | 0.35 aATP + PRO + 0.65 ATP + Charged PRO tRNAs -> H+ + AMP + 0.35 aPPI + Charged PRO tRNAs + 0.65 PPI | cytosol | - | - | -
[MB]_Charged_PRO_tRNAs_c | Charged PRO tRNAs ([M]_Charged_PRO_tRNAs_c) <-> Charged PRO tRNAs ([B]_Charged_PRO_tRNAs_c) | cytosol | - | - | -
[MB]_PRO_c | PRO ([M]_PRO_c) <-> PRO ([B]_PRO_c) | cytosol | - | - | -
PYRROLINECARBREDUCT-RXN:Pyrroline-5-carboxylate reductase | H+ + NADPH + L-DELTA1-PYRROLINE-5-CARBOXYLATE_c -> NADP + PRO | cytosol | - | - | -
TYROSINE-AMINOTRANSFERASE-RXN:Tyrosine aminotransferase | 2-KETOGLUTARATE + TYR <-> 0.53 H+ + 0.53 P-HYDROXY-PHENYLPYRUVATE + GLT + 0.47 P-HYDROXY-PHENYLPYRUVATE | cytosol | - | - | -
[MB]_GLT_c | GLT ([M]_GLT_c) <-> GLT ([B]_GLT_c) | cytosol | - | - | -
4-HYDROXYPHENYLPYRUVATE-DIOXYGENASE-RXN:NIL | 0.53 P-HYDROXY-PHENYLPYRUVATE + 0.47 P-HYDROXY-PHENYLPYRUVATE + OXYGEN-MOLECULE -> 0.39 H+ + 0.08 HOMOGENTISATE + CARBON-DIOXIDE + 0.92 HOMOGENTISATE | cytosol | - | - | -
HOMOGENTISATE-12-DIOXYGENASE-RXN:Homogentisate 1,2-dioxygenase | 0.08 HOMOGENTISATE + OXYGEN-MOLECULE + 0.92 HOMOGENTISATE -> 4-MALEYL-ACETOACETATE + 0.08 H+ | cytosol | - | - | -
MALEYLACETOACETATE-ISOMERASE-RXN:Maleylacetoacetate isomerase | 4-MALEYL-ACETOACETATE -> 4-FUMARYL-ACETOACETATE | cytosol | - | - | -
FUMARYLACETOACETASE-RXN:Fumarylacetoacetase | 4-FUMARYL-ACETOACETATE + H2O -> H+ + ACETOACETATE + FUM | cytosol | - | - | -
[MB]_ACETOACETATE_c | ACETOACETATE ([M]_ACETOACETATE_c) <-> ACETOACETATE ([B]_ACETOACETATE_c) | cytosol | - | - | -
FUMHYDR-RXN:Fumarate hydratase | H2O + FUM <-> MAL | cytosol | - | - | -
MALIC-NADP-RXN:Malate dehydrogenase (oxaloacetate decarboxylating) (NADP+) | MAL + NADP -> NADPH + CARBON-DIOXIDE + PYRUVATE | cytosol | - | - | - Closed in the default model.
[MB]_MAL_c | MAL ([M]_MAL_c) <-> MAL ([B]_MAL_c) | cytosol | - | - | -
[MB]_FUM_c | FUM ([M]_FUM_c) <-> FUM ([B]_FUM_c) | cytosol | - | - | -
[MB]_4_FUMARYL_ACETOACETATE_c | 4-FUMARYL-ACETOACETATE ([M]_4_FUMARYL_ACETOACETATE_c) <-> 4-FUMARYL-ACETOACETATE ([B]_4_FUMARYL_ACETOACETATE_c) | cytosol | - | - | -
[MB]_4_MALEYL_ACETOACETATE_c | 4-MALEYL-ACETOACETATE ([M]_4_MALEYL_ACETOACETATE_c) <-> 4-MALEYL-ACETOACETATE ([B]_4_MALEYL_ACETOACETATE_c) | cytosol | - | - | -
[MB]_HOMOGENTISATE_c | HOMOGENTISATE ([M]_HOMOGENTISATE_c) <-> HOMOGENTISATE ([B]_HOMOGENTISATE_c) | cytosol | - | - | -
[MB]_aHOMOGENTISATE_c | HOMOGENTISATE ([M]_aHOMOGENTISATE_c) <-> HOMOGENTISATE ([B]_aHOMOGENTISATE_c) | cytosol | - | - | -
[MB]_P_HYDROXY_PHENYLPYRUVATE_c | P-HYDROXY-PHENYLPYRUVATE ([M]_P_HYDROXY_PHENYLPYRUVATE_c) <-> P-HYDROXY-PHENYLPYRUVATE ([B]_P_HYDROXY_PHENYLPYRUVATE_c) | cytosol | - | - | -
[MB]_aP_HYDROXY_PHENYLPYRUVATE_c | P-HYDROXY-PHENYLPYRUVATE ([M]_aP_HYDROXY_PHENYLPYRUVATE_c) <-> P-HYDROXY-PHENYLPYRUVATE ([B]_aP_HYDROXY_PHENYLPYRUVATE_c) | cytosol | - | - | -
GUANYL-KIN-RXN:Guanylate kinase | 0.78 H+ + 0.06 aGMP + 0.65 ATP + 0.75 GMP + 0.19 aGMP + 0.35 aATP -> 0.5 aADP + 0.5 aGDP + 0.5 ADP + 0.5 GDP | cytosol | - | - | -
[MB]_GLN_c | GLN ([M]_GLN_c) <-> GLN ([B]_GLN_c) | cytosol | - | - | -
[MB]_aACETOVANILLONE_c | ACETOVANILLONE ([M]_aACETOVANILLONE_c) <-> ACETOVANILLONE ([B]_aACETOVANILLONE_c) | cytosol | - | - | -
[MB]_FERULOYL_COA_c | FERULOYL-COA ([M]_FERULOYL_COA_c) <-> FERULOYL-COA ([B]_FERULOYL_COA_c) | cytosol | - | - | -
RXN-1121 | H+ + NADPH + FERULIC-ACID + OXYGEN-MOLECULE -> NADP + H2O + 5-HYDROXY-FERULIC-ACID | cytosol | - | - | -
RXN-3422 | 5-HYDROXY-FERULIC-ACID + S-ADENOSYLMETHIONINE -> SINAPATE + ADENOSYL-HOMO-CYS | cytosol | - | - | -
HYPO Syringaldehyde biosynthesis | SINAPATE + H2O -> 0.69 H+ + 0.69 SYRINGALDEHYDE + 0.31 SYRINGALDEHYDE + ACET | cytosol | - | - | -
HYPO Syringicacid biosynthesis | H2O + 0.69 SYRINGALDEHYDE + 0.31 SYRINGALDEHYDE + NAD -> 1.31 H+ + Syringic acid + NADH | cytosol | - | - | -
[MB]_SYRINGIC_ACID_c | Syringic acid ([M]_SYRINGIC_ACID_c) <-> Syringic acid ([B]_SYRINGIC_ACID_c) | cytosol | - | - | -
[MB]_SYRINGALDEHYDE_c | SYRINGALDEHYDE ([M]_SYRINGALDEHYDE_c) <-> SYRINGALDEHYDE ([B]_SYRINGALDEHYDE_c) | cytosol | - | - | -
[MB]_aSYRINGALDEHYDE_c | SYRINGALDEHYDE ([M]_aSYRINGALDEHYDE_c) <-> SYRINGALDEHYDE ([B]_aSYRINGALDEHYDE_c) | cytosol | - | - | -
[MB]_SINAPATE_c | SINAPATE ([M]_SINAPATE_c) <-> SINAPATE ([B]_SINAPATE_c) | cytosol | - | - | -
[MB]_5_HYDROXY_FERULIC_ACID_c | 5-HYDROXY-FERULIC-ACID ([M]_5_HYDROXY_FERULIC_ACID_c) <-> 5-HYDROXY-FERULIC-ACID ([B]_5_HYDROXY_FERULIC_ACID_c) | cytosol | - | - | -
[MB]_FERULIC_ACID_c | FERULIC-ACID ([M]_FERULIC_ACID_c) <-> FERULIC-ACID ([B]_FERULIC_ACID_c) | cytosol | - | - | -
NADH-KINASE-RXN:NIL | 0.65 ATP + NADH + 0.35 aATP -> 0.85 H+ + NADPH + 0.5 ADP + 0.5 aADP | cytosol | - | - | -
THREONINE--TRNA-LIGASE-RXN:Threonine--tRNA ligase | H+ + 0.65 ATP + 0.35 aATP + THR_tRNAs + THR -> Charged THR tRNAs + 0.65 PPI + 0.35 aPPI + AMP | cytosol | - | - | -
[MB]_Charged_THR_tRNAs_c | Charged THR tRNAs ([M]_Charged_THR_tRNAs_c) <-> Charged THR tRNAs ([B]_Charged_THR_tRNAs_c) | cytosol | - | - | -
LYSINE--TRNA-LIGASE-RXN:Lysine--tRNA ligase | H+ + 0.35 aATP + 0.65 ATP + LYS_tRNAs + LYS -> Charged LYS tRNAs + 0.35 aPPI + 0.65 PPI + AMP | cytosol | - | - | -
[MB]_Charged_LYS_tRNAs_c | Charged LYS tRNAs ([M]_Charged_LYS_tRNAs_c) <-> Charged LYS tRNAs ([B]_Charged_LYS_tRNAs_c) | cytosol | - | - | -
ISOLEUCINE--TRNA-LIGASE-RXN:Isoleucine--tRNA ligase | 0.65 ATP + ILE_tRNAs + H+ + ILE + 0.35 aATP -> Charged ILE tRNAs + 0.65 PPI + 0.35 aPPI + AMP | cytosol | - | - | -
[MB]_Charged_ILE_tRNAs_c | Charged ILE tRNAs ([M]_Charged_ILE_tRNAs_c) <-> Charged ILE tRNAs ([B]_Charged_ILE_tRNAs_c) | cytosol | - | - | -
DTMPKI-RXN:Thymidylate kinase | 0.66 H+ + 0.65 ATP + dTMP + 0.35 aATP -> 0.5 aADP + 0.49 dTDP + 0.51 dTDP + 0.5 ADP | cytosol | - | - | -
DTDPKIN-RXN:NIL | 0.15 H+ + 0.65 ATP + 0.51 dTDP + 0.49 dTDP + 0.35 aATP -> 0.51 dTTP + 0.49 dTTP + 0.5 ADP + 0.5 aADP | cytosol | - | - | -
[MB]_DTDP_c | dTDP ([M]_DTDP_c) <-> dTDP ([B]_DTDP_c) | cytosol | - | - | -
ALANINE--TRNA-LIGASE-RXN:Alanine--tRNA ligase | 0.65 ATP + H+ + L-ALPHA-ALANINE + ALA_tRNAs + 0.35 aATP -> Charged ALA tRNAs + 0.65 PPI + 0.35 aPPI + AMP | cytosol | - | - | -
[MB]_Charged_ALA_tRNAs_c | Charged ALA tRNAs ([M]_Charged_ALA_tRNAs_c) <-> Charged ALA tRNAs ([B]_Charged_ALA_tRNAs_c) | cytosol | - | - | -
ASNSYNA-RXN:Aspartate--ammonia ligase | 0.65 ATP + AMMONIUM + L-ASPARTATE + 0.35 aATP -> ASN + H+ + AMP + 0.65 PPI + 0.35 aPPI | cytosol | - | - | -
ASPARAGHYD-RXN:Asparaginase | H2O + ASN -> L-ASPARTATE + AMMONIUM | cytosol | - | - | -
[MB]_L_ASPARTATE_c | L-ASPARTATE ([M]_L_ASPARTATE_c) <-> L-ASPARTATE ([B]_L_ASPARTATE_c) | cytosol | - | - | -
ASPARAGINE--TRNA-LIGASE-RXN:Asparagine--tRNA ligase | ASN + H+ + 0.65 ATP + 0.35 aATP + ASN_tRNAs -> AMP + 0.65 PPI + Charged ASN tRNAs + 0.35 aPPI | cytosol | - | - | -
[MB]_Charged_ASN_tRNAs_c | Charged ASN tRNAs ([M]_Charged_ASN_tRNAs_c) <-> Charged ASN tRNAs ([B]_Charged_ASN_tRNAs_c) | cytosol | - | - | -
[MB]_ASN_c | ASN ([M]_ASN_c) <-> ASN ([B]_ASN_c) | cytosol | - | - | -
PHENYLALANINE--TRNA-LIGASE-RXN:Phenylalanine--tRNA ligase | PHE + H+ + 0.35 aATP + 0.65 ATP + PHE_tRNAs -> 0.65 PPI + 0.35 aPPI + Charged PHE tRNAs + AMP | cytosol | - | - | -
[MB]_Charged_PHE_tRNAs_c | Charged PHE tRNAs ([M]_Charged_PHE_tRNAs_c) <-> Charged PHE tRNAs ([B]_Charged_PHE_tRNAs_c) | cytosol | - | - | -
GLUCURONOKINASE-RXN:Glucuronokinase | 0.65 ATP + 0.35 aATP + GLUCURONATE -> 0.85 H+ + CPD-510 + 0.5 aADP + 0.5 ADP | cytosol | - | - | -
[MB]_CPD_510_c | CPD-510 ([M]_CPD_510_c) <-> CPD-510 ([B]_CPD_510_c) | cytosol | - | - | -
TYROSINE--TRNA-LIGASE-RXN:Tyrosine--tRNA ligase | H+ + TYR + 0.35 aATP + TYR_tRNAs + 0.65 ATP -> Charged TYR tRNAs + 0.35 aPPI + 0.65 PPI + AMP | cytosol | - | - | -
[MB]_Charged_TYR_tRNAs_c | Charged TYR tRNAs ([M]_Charged_TYR_tRNAs_c) <-> Charged TYR tRNAs ([B]_Charged_TYR_tRNAs_c) | cytosol | - | - | -
Protein Processing c | 0.306 H2O + 0.1989 ATP + 0.1071 aATP -> 0.1683 H+ + 0.2142 Pi + 0.0918 aPi + 0.153 ADP + 0.153 aADP + Protein processing cost | cytosol | - | - | -
[MB]_Protein_processing_cost_c | Protein processing cost ([M]_Protein_processing_cost_c) <-> Protein processing cost ([B]_Protein_processing_cost_c) | cytosol | - | - | -
VALINE--TRNA-LIGASE-RXN:Valine--tRNA ligase | H+ + 0.35 aATP + 0.65 ATP + VAL + VAL_tRNAs -> Charged VAL tRNAs + AMP + 0.65 PPI + 0.35 aPPI | cytosol | - | - | -
[MB]_Charged_VAL_tRNAs_c | Charged VAL tRNAs ([M]_Charged_VAL_tRNAs_c) <-> Charged VAL tRNAs ([B]_Charged_VAL_tRNAs_c) | cytosol | - | - | -
PROTON ATPase c | 0.65 ATP [cytosol] + 0.45 H+ [cytosol] + H2O [cytosol] + 0.35 aATP [cytosol] -> 0.5 aADP [cytosol] + 0.3 aPi [cytosol] + 0.7 Pi [cytosol] + H+ [extracellular space] + 0.5 ADP [cytosol] | several | - | - | -
ATPase_tx | 0.35 aATP + H2O + 0.65 ATP -> 0.55 H+ + 0.5 aADP + 0.7 Pi + 0.3 aPi + 0.5 ADP | cytosol | - | - | -
Protein Translocation c | 1.445 H2O + 0.93925 ATP + 0.50575 aATP -> 0.79475 H+ + 0.4335 aPi + 0.7225 aADP + 1.0115 Pi + Protein tranlocation cost + 0.7225 ADP | cytosol | - | - | -
[MB]_Protein_tranlocation_cost_c | Protein tranlocation cost ([M]_Protein_tranlocation_cost_c) <-> Protein tranlocation cost ([B]_Protein_tranlocation_cost_c) | cytosol | - | - | -
ARGININE--TRNA-LIGASE-RXN:Arginine--tRNA ligase | H+ + ARG_tRNAs + 0.35 aATP + 0.65 ATP + ARG -> Charged ARG tRNAs + 0.65 PPI + 0.35 aPPI + AMP | cytosol | - | - | -
[MB]_Charged_ARG_tRNAs_c | Charged ARG tRNAs ([M]_Charged_ARG_tRNAs_c) <-> Charged ARG tRNAs ([B]_Charged_ARG_tRNAs_c) | cytosol | - | - | -
ETHANOLAMINE-KINASE-RXN:Ethanolamine kinase | 0.65 ATP + ETHANOL-AMINE + 0.35 aATP -> 0.72 H+ + 0.13 PHOSPHORYL-ETHANOLAMINE + 0.87 PHOSPHORYL-ETHANOLAMINE + 0.5 ADP + 0.5 aADP | cytosol | - | - | -
[MB]_PHOSPHORYL_ETHANOLAMINE_c | PHOSPHORYL-ETHANOLAMINE ([M]_PHOSPHORYL_ETHANOLAMINE_c) <-> PHOSPHORYL-ETHANOLAMINE ([B]_PHOSPHORYL_ETHANOLAMINE_c) | cytosol | - | - | -
[MB]_aPHOSPHORYL_ETHANOLAMINE_c | PHOSPHORYL-ETHANOLAMINE ([M]_aPHOSPHORYL_ETHANOLAMINE_c) <-> PHOSPHORYL-ETHANOLAMINE ([B]_aPHOSPHORYL_ETHANOLAMINE_c) | cytosol | - | - | -
RXN-9104:NIL | UDP-D-XYLOSE -> 0.5 H+ + 0.5 aUDP + XYLAN + 0.5 UDP | cytosol | - | - | -
[MB]_XYLAN_c | XYLAN ([M]_XYLAN_c) <-> XYLAN ([B]_XYLAN_c) | cytosol | - | - | -
[MB]_UDP_D_XYLOSE_c | UDP-D-XYLOSE ([M]_UDP_D_XYLOSE_c) <-> UDP-D-XYLOSE ([B]_UDP_D_XYLOSE_c) | cytosol | - | - | -
PYRUVATEORTHOPHOSPHATE-DIKINASE-RXN:Pyruvate,phosphate dikinase | Pi + PYRUVATE + 0.9 ATP + 0.1 aATP -> PHOSPHO-ENOL-PYRUVATE + 0.55 PPI + 1.55 H+ + 0.45 bPPI + AMP | compartment p | - | - | -
DIHYDRODIPICSYN-RXN:dihydrodipicolinate synthase | PYRUVATE + L-ASPARTATE-SEMIALDEHYDE -> 2-3-DIHYDRODIPICOLINATE + H+ + 2 H2O | compartment p | - | - | -
DIHYDROPICRED-RXN:Dihydrodipicolinate reductase | 2-3-DIHYDRODIPICOLINATE + H+ + NADPH -> NADP + DELTA1-PIPERIDEINE-2-6-DICARBOXYLATE | compartment p | - | - | -